One subsystem of AGORA2 Escherichia coli EC1856, a genome-scale metabolic model of Escherichia coli EC1856, version 2.01: 19 reactions and 13 genes.

1. 8-amino-7-oxononanoate synthase, EC 2.3.1.47
   L-alanine + proton + Pimeloyl-CoA <=> 8-Amino-7-oxononanoate + Carbon dioxide + Coenzyme A  (cytosol)

2. adenosylmethionine-8-amino-7-oxononanoate transaminase, EC 2.6.1.62
   8-Amino-7-oxononanoate + S-Adenosyl-L-methionine <=> S-Adenosyl-4-methylthio-2-oxobutanoate + 7,8-Diaminononanoate  (cytosol)
   Genes: 1005546.3.889.peg

3. dethiobiotin synthase, EC 6.3.3.3
   ATP + Carbon dioxide + 7,8-Diaminononanoate => ADP + Dethiobiotin + 3 proton + hydrogenphosphate  (cytosol)
   Genes: 1005546.3.2071.peg or 1005546.3.893.peg

4. Biotin synthase, EC 2.8.1.6
   S-Adenosyl-L-methionine + Dethiobiotin + Sulfur => Biotin + 5-Deoxyadenosine + proton + L-methionine  (cytosol)
   Genes: 1005546.3.890.peg

5. Biotin-amide amidohydrolase
   Biotin amide + Water <=> Biotin + Ammonium  (cytosol)
   Genes: ECEC1856_RS02625 or WP_001301638.1

6. Biotin sulfoxide reductase, EC 1.-.-.-
   d-biotin d-sulfoxide + proton + Nicotinamide adenine dinucleotide - reduced => Biotin + Water + Nicotinamide adenine dinucleotide  (cytosol)
   Genes: ECEC1856_RS04790 or WP_000185340.1

7. Biotin sulfoxide reductase, EC 1.-.-.-
   d-biotin d-sulfoxide + proton + Nicotinamide adenine dinucleotide phosphate - reduced => Biotin + Water + Nicotinamide adenine dinucleotide phosphate  (cytosol)
   Genes: ECEC1856_RS04790 or WP_000185340.1

8. biotin-carboxyl-carrier-protein:carbon-dioxide ligase (ADP-forming)
   Holocarboxylase (biotin covalent bound to Lys residue of apoC) + ATP + Bicarbonate => ADP + Carboxybiotin-carboxyl-carrier protein + proton + hydrogenphosphate  (cytosol)
   Genes: (ECEC1856_RS02555 and ECEC1856_RS06330 and ECEC1856_RS06335 and unknown gene) or WP_000815575.1

9. Biotinidase (Biotin), EC 3.5.1.12
   Biocytin + Water => Biotin + L-lysine  (cytosol)
   Genes: WP_001301638.1 or ECEC1856_RS02625

10. Malonyl-CoA methyltransferase BioC, EC 2.1.1.197
   S-Adenosyl-L-methionine + Malonyl-CoA => S-Adenosyl-L-homocysteine + Malonyl-CoA methyl ester  (cytosol)

11. Malonyl-CoA condensation catalyzed by FabH
   proton + Malonyl-[acyl-carrier protein] + Malonyl-CoA methyl ester => 3-ketoglutaryl-ACP methyl ester + Carbon dioxide + Coenzyme A  (cytosol)

12. 3-ketoacyl-ACP-reductase (FabG)
   3-ketoglutaryl-ACP methyl ester + proton + Nicotinamide adenine dinucleotide phosphate - reduced => 3-hydroxyglutaryl-ACP methyl ester + Nicotinamide adenine dinucleotide phosphate  (cytosol)

13. 3-hydroxyacyl-ACP-dehydratase (FabZ)
   3-hydroxyglutaryl-ACP methyl ester => Enoylglutaryl-ACP methyl ester + Water  (cytosol)

14. Enoyl-ACP-reductase (FabI)
   Enoylglutaryl-ACP methyl ester + proton + Nicotinamide adenine dinucleotide phosphate - reduced => Glutaryl-ACP methyl ester + Nicotinamide adenine dinucleotide phosphate  (cytosol)

15. Glutaryl-ACP condensation catalyzed by FabB or FabF
   Glutaryl-ACP methyl ester + proton + Malonyl-[acyl-carrier protein] => 3-ketopimeloyl-ACP methyl ester + acyl carrier protein + Carbon dioxide  (cytosol)

16. 3-ketoacyl-ACP-reductase (FabG)
   3-ketopimeloyl-ACP methyl ester + proton + Nicotinamide adenine dinucleotide phosphate - reduced => 3-hydroxypimeloyl-ACP methyl ester + Nicotinamide adenine dinucleotide phosphate  (cytosol)

17. 3-hydroxyacyl-ACP-dehydratase (FabZ)
   3-hydroxypimeloyl-ACP methyl ester => Enoylpimeloyl-ACP methyl ester + Water  (cytosol)

18. Enoyl-ACP-reductase (FabI)
   Enoylpimeloyl-ACP methyl ester + proton + Nicotinamide adenine dinucleotide phosphate - reduced => Nicotinamide adenine dinucleotide phosphate + Pimeloyl-ACP methyl ester  (cytosol)

19. Cleavage of ester from pimeloyl-ACP methyl ester (BioH), EC 3.1.1.85
   Water + Pimeloyl-ACP methyl ester => proton + methanol + Pimeloyl-ACP  (cytosol)
   Genes: 1005546.3.4191_4.peg

Subsystem: Biotin metabolism